Lysine biosynthesis in Helicobacter pylori oki898
Subsystem of 1382927.3 (emmamglass/PATHGENN), a genome-scale metabolic model of Helicobacter pylori oki898. It holds 10 reactions and 11 genes.
The model file names no subsystems; reactions are grouped by the subsystem or pathway that their identifiers have in BiGG, VMH, KEGG or MetaCyc, so a group may be only a fragment of its pathway.
Identifiers like hpyb:HPOKI102_01370 are KEGG genes, often of other species, which seem to stand in for this genome's matching genes.

1. N-Succinyl-LL-2,6-diaminoheptanedioate amidohydrolase, EC 3.5.1.18
   N-Succinyl-L-2,6-diaminopimelate + H2O <=> Succinate + LL-2,6-Diaminopimelate  (cytosol)
   Genes: hpyb:HPOKI102_01370

2. DAPE, EC 5.1.1.7
   LL-2,6-Diaminopimelate <=> meso-2,6-Diaminopimelate  (cytosol)
   Genes: hpyj:HPOKI898_04185

3. DAP-decarboxylase, EC 4.1.1.20
   meso-2,6-Diaminopimelate + H+ => L-Lysine + CO2  (cytosol)
   Genes: hpyb:HPOKI102_01755

4. N6-(L-1,3-Dicarboxypropyl)-L-Lysine:Nad+ Oxidoreductase (L-Lysine-Forming), EC 1.5.1.7
   Saccharopine + H2O + NAD <=> NADH + 2-Oxoglutarate + L-Lysine + H+  (cytosol)
   Genes: hpyb:HPOKI102_07615

5. N-Succinyl-L-2,6-Diaminoheptanedioate:2-Oxoglutarate Amino-Transferase, EC 2.6.1.17
   2-Oxoglutarate + N-Succinyl-L-2,6-diaminopimelate <=> N-Succinyl-L-2-amino-6-oxopimelate + L-Glutamate  (cytosol)
   Genes: hcl:NCTC13205_00032

6. Succinyl-Coa:2,3,4,5-Tetrahydropyridine-2,6-Dicarboxylate N-Succinyltransferase, EC 2.3.1.117
   H2O + Succinyl-CoA + tetrahydrodipicolinate <=> N-Succinyl-L-2-amino-6-oxopimelate + CoA  (cytosol)
   Genes: hpyc:HPOKI112_03915

7. Udp-N-Acetylmuramoyl-L-Alanyl-D-Glutamate:(L)-Meso-2,6-Diaminoheptanedioate Gamma-Ligase (Adp-Forming), EC 6.3.2.13
   ATP + meso-2,6-Diaminopimelate + UDP-N-acetylmuramoyl-L-alanyl-D-glutamate => UDP-N-acetylmuramoyl-L-alanyl-D-gamma-glutamyl-meso-2-6-diaminopimelate + ADP + Phosphate + H+  (cytosol)
   Genes: hpyf:HPOKI422_07585

8. UDP-N-acetylmuramoyl-L-alanyl-D-glutamyl-meso-2,6-diaminopimeloyl-D-alanyl-D-alanine synthetase, EC 6.3.2.10, 6.3.2.15
   Ala-Ala + UDP-N-acetylmuramoyl-L-alanyl-D-gamma-glutamyl-meso-2-6-diaminopimelate + ATP <=> UDP-N-acetylmuramoyl-L-alanyl-D-glutamyl-6-carboxy-L-lysyl-D-alanyl- D-alanine + ADP + Phosphate + H+  (cytosol)
   Genes: slac:SKTS_14590 or hpyj:HPOKI898_03350 or hmo:HM1_1592

9. (S)-2,3,4,5-tetrahydropyridine-2,6-dicarboxylate:NAD(P)+ oxidoreductase, EC 1.3.1.26
   tetrahydrodipicolinate + NAD <=> Dihydrodipicolinate + NADH + H+  (cytosol)
   Genes: hpyc:HPOKI112_04525

10. (S)-2,3,4,5-tetrahydropyridine-2,6-dicarboxylate:NAD(P)+ oxidoreductase, EC 1.3.1.26
   NADP + tetrahydrodipicolinate <=> NADPH + H+ + Dihydrodipicolinate  (cytosol)
   Genes: hpyc:HPOKI112_04525

Genes: hpyb:HPOKI102_01755, hpyj:HPOKI898_04185, slac:SKTS_14590, hpyj:HPOKI898_03350, hmo:HM1_1592, hpyb:HPOKI102_01370, hpyc:HPOKI112_04525, hpyb:HPOKI102_07615, hpyf:HPOKI422_07585, hcl:NCTC13205_00032, hpyc:HPOKI112_03915